Alanine and aspartate metabolism in Brachyspira pilosicoli B2904
Subsystem of AGORA2 Brachyspira pilosicoli B2904, a genome-scale metabolic model of Brachyspira pilosicoli B2904, version 2.01. It holds 7 reactions and 8 genes.

reaction | equation | compartment | EC | gene rule | PMID
L-alanine dehydrogenase | L-alanine + Water + Nicotinamide adenine dinucleotide -> proton + Nicotinamide adenine dinucleotide - reduced + Ammonium + Pyruvate | cytosol | 1.4.1.1 | 1133568.3.1321.peg | -
Alanine Racemase | L-alanine <-> D-alanine | cytosol | 5.1.1.1 | 1133568.3.54.peg | -
D-alanine--D-alanine ligase (EC 6.3.2.4) | 2 D-alanine + ATP -> ADP + D-Alanyl-D-alanine + proton + hydrogenphosphate | cytosol | 6.3.2.4 | - | -
Argininosuccinate Lyase | N(omega)-(L-Arginino)succinate <-> L-arginine + Fumarate | cytosol | 4.3.2.1 | 1133568.3.100_25.peg | -
N-Acetyl-L-Aspartate Amidohydrolase | N-acetyl-L-aspartate(2-) + Water -> Acetate + L-aspartate | cytosol | 3.5.1.15 | g.24488.CDS.1771 or g.24488.CDS.2205 | -
L-aspartase | L-aspartate -> Fumarate + Ammonium | cytosol | 4.3.1.1 | 1133568.3.peg.412 | -
Aspartate Transaminase | 2-Oxoglutarate + L-aspartate <-> L-glutamate + Oxaloacetate | cytosol | 2.6.1.1 | 1133568.3.1569.peg or 1133568.3.950.peg | -

Genes: 1133568.3.1321.peg, 1133568.3.54.peg, 1133568.3.100_25.peg, 1133568.3.peg.412, 1133568.3.1569.peg, 1133568.3.950.peg, g.24488.CDS.1771, g.24488.CDS.2205